One subsystem of blankName (saracardoso/Metabolic_Models), a genome-scale metabolic model of Homo sapiens: 21 reactions and 474 genes.

reaction | equation | compartment | EC | gene rule | PMID
MAR08643 | cocaine + H2O -> benzoate + ecgonine-methyl ester + H+ | cytosol | 3.1.1.1, 3.1.1.84, 3.1.1.56 | CES5A or CES3 or CES2 or CES1 | - Closed in the default model.
MAR08645 | cocaine + H2O -> benzoate + ecgonine-methyl ester + H+ | endoplasmic reticulum | 3.1.1.84 | CES2 | -
MAR09465 | H2O + isomaltose -> 2 glucose | extracellular | 3.2.1.10 | SI | 17194452 Closed in the default model.
MAR09474 | hippurate + SAM -> H+ + O-methylhippurate + SAH | cytosol | 2.1.1.6 | COMT or LRRC51 or TOMT | 4436409 Closed in the default model.
MAR09483 | 2 H2O + kinetensin -> kinetensin 1-3 + kinetensin 4-8 + leucine | extracellular | 3.4.21.59 | TPSD1 or TPSAB1 or TPSB2 | 1800960
MAR09801 | GTP + L-hydroxylysine <-> GDP + 5-Phosphonooxy-L-lysine | cytosol | 2.7.1.81 | HYKK | -
MAR09807 | H2O + 5-Phosphonooxy-L-lysine -> 2-aminoadipate 6-semialdehyde + H+ + NH3 + Pi | cytosol | 4.2.3.134 | PHYKPL | -
MAR09556 | H2O + lactose-6-phosphate -> lactose + Pi | extracellular | 3.2.1.23 | LCT and GLB1L and GLB1 and TMPPE | 3109378 Closed in the default model.
MAR09561 | H2O + retinyl palmitate -> H+ + palmitate + retinol | extracellular | - | CLPS | 10769148, 8017323
MAR09571 | gamma-glutamyl-beta-cyanoalanine + H2O -> glutamate + H+ + L-3-cyanoalanine | extracellular | 2.3.2.2 | GGT5 or GGT1 or GGTLC2 or GGT7 or GGT2P or GGT6 or GGTLC3 | 1968061 Closed in the default model.
MAR09572 | glutamate + 2 H+ + L-3-cyanoalanine -> CO2 + gamma-glutamyl-3-aminopropiononitrile + H2O | extracellular | 2.3.2.2 | GGT5 or GGT1 or GGTLC2 or GGT7 or GGT2P or GGT6 or GGTLC3 | 1968061 Closed in the default model.
Formation of Alanylalanine | ATP + 2 D-alanine -> ADP + H+ + Pi + D-alanyl-D-alanine | cytosol | 6.3.2.4 | - | - Closed in the default model.
Hydrolysis of Alanylalanine | H2O + D-alanyl-D-alanine -> 2 alanine | cytosol | - | CNDP2 or CNDP1 | 6993048, 4652039, 4919261, 20178671, 12473676 Closed in the default model.
MAR09488 | 2 [phosphorylase B] + 4 ATP -> [phosphorylase A] + 4 ADP | cytosol | 2.7.11.19 | (PHKA1 and PHKB and PHKG1) or PHKA2 or CALM2 or PHKG2 or CALM3 or CALM1 | - Closed in the default model.
MAR09489 | [phosphorylase A] + 4 H2O -> 2 [phosphorylase B] + 4 H+ + 4 Pi | cytosol | 3.1.3.17 | - | - Closed in the default model.
MAR09493 | MAM00190c + ATP -> [myosin light chain]-phosphate + ADP | cytosol | 2.7.11.18 | MYLK or MYLK2 or OBSL1 or MYLK3 or MYLK4 | - Closed in the default model.
MAR09494 | [myosin light chain]-phosphate + H2O -> MAM00190c + H+ + Pi | cytosol | 3.1.3.53 | - | - Closed in the default model.
MAR09516 | [pyruvate dehydrogenase (acetyl transferring)]-phosphate + H2O -> [pyruvate dehydrogenase (acetyl transferring)] + Pi | cytosol | 3.1.3.43 | PDP1 or PDP2 | -
MAR09517 | [pyruvate dehydrogenase (acetyl transferring)] + ATP -> [pyruvate dehydrogenase (acetyl transferring)]-phosphate + ADP + H+ | cytosol | 2.7.11.2 | PDK4 or PDK2 or PDK3 or PDK1 | -
MAR09577 | [protein] + ATP -> ADP + phosphoprotein | cytosol | 2.7.11.1, 2.7.11.8, 2.7.11.9, 2.7.11.10, 2.7.11.11, 2.7.11.12, 2.7.11.13, 2.7.11.17, 2.7.11.21, 2.7.11.22, 2.7.11.24, 2.7.11.25, 2.7.11.30, 2.7.12.1, 2.7.12.2 | (TGFBR1 and TGFBR2) or (IKBKB and CHUK) or (TRPM7 and TRPM6) or (CSNK2A2 and CSNK2A1) or (CDK8 and CDK19) or (RAF1 and BRAF) or CAMKK1 or PRKAR2B or MAP3K14 or MAP3K9 or CDKL3 or MARK4 or CDKL5 or CAMK1G or CDK11A or DYRK4 or MAP4K3 or MAP4K5 or CLK1 or PRKCH or VRK2 or MAP2K3 or DAPK2 or TRIO or MAPK9 or EIF2AK2 or CDK14 or CAMK2B or RIOK2 or CDK17 or WNK1 or HIPK2 or PKN2 or MAP2K4 or SLK or PRKCQ or CDK13 or PRKCZ or ROCK1 or MAST4 or MAPK6 or TESK2 or CSNK2A2 or CAMK2A or MAP4K4 or RPS6KA2 or MYO3B or PRKACA or RPS6KA6 or SPEG or MARK2 or STK10 or MAP3K13 or NUAK1 or MARK3 or MAP2K7 or PAK3 or ARAF or MKNK1 or MOK or STK17B or ULK2 or MAP3K4 or MAST2 or EIF2AK1 or NLK or AURKA or MAPKAPK5 or IRAK3 or MAP3K20 or MAP3K1 or MYO3A or SRPK1 or CDC7 or MAST3 or MKNK2 or MAPK1 or CDKL1 or VRK1 or RPS6KA5 or SGK2 or STK4 or CSNK2A1 or PAK5 or RIOK3 or PIM2 or CDK16 or STK24 or MAPK3 or SGK3 or RIPK2 or STK3 or MAP4K1 or DMPK or VRK3 or AURKC or DYRK1B or AKT2 or PRKD2 or MAST1 or CDK6 or PRKAG2 or LIMK1 or TESK1 or MAPK8 or BMPR1A or MAP3K8 or RPS6KB1 or PRKAR1A or MAP2K6 or MAPK10 or HIPK3 or CAMKK2 or MAK or MAPK14 or STK38 or CILK1 or PRP4K or TTK or CERT1 or CLK4 or CSNK1A1 or PRKAR2A or NEK11 or MAPKAPK3 or ACVR2B or NEK4 or ACVR1 or STK16 or PASK or STK25 or PRKD3 or AAK1 or MARK1 or AKT3 or CDK18 or NEK2 or RPS6KA1 or STK11 or SGK1 or NEK6 or NEK9 or MASTL or ACVR2A or CIT or PKN1 or CDK2 or ACVR1C or RIOK1 or GTF2F1 or STK35 or WNK4 or PRKCG or MAP2K2 or DYRK2 or PKMYT1 or EIF2AK4 or RIPK3 or PRKCSH or STK33 or PAK4 or MAP3K10 or PNCK or LATS1 or PRKAB2 or PRKAA1 or DSTYK or DCLK1 or CSNK1G2 or CDK7 or IRAK2 or CAMK1 or ROCK2 or ERN2 or STK26 or TAOK3 or SRPK2 or MAP3K7 or AMHR2 or CDK4 or ACVR1B or NEK3 or RPS6KC1 or CDK9 or PIM1 or RIPK1 or NEK1 or MAP2K5 or PAK6 or CDK15 or PRKG2 or BMPR1B or BMP2K or CDKL2 or ACVRL1 or MAP3K12 or TSSK4 or ULK3 or PDPK1 or MINK1 or CSNK1D or MAPK4 or HUNK or AKT1 or PLK4 or MAP3K6 or PRKACB or DYRK3 or MAP3K21 or CDC42BPA or CAMK2D or PLK2 or MYLK4 or TLK2 or CASK or TAF1 or PSKH2 or CAMK2G or PAK1 or ATM or CHEK1 or TAOK2 or LATS2 or CSNK1G3 or NEK7 or UHMK1 or CAMK4 or STK32B or PRKCA or LRRK1 or TNIK or TTN or CDK20 or MAPK13 or BUB1B or SMG1 or DYRK1A or PINK1 or PSKH1 or KALRN or PKN3 or BRSK1 or TAOK1 or SIK3 or NEK8 or RPS6KA4 or PRKAA2 or TSSK3 or MAPKAPK2 or HIPK1 or STK36 or NUAK2 or PRKCI or SNRK or PRKCD or STK17A or CDK5 or FASTK or PRKACG or WNK2 or MELK or STK32C or ILK or WEE1 or MAPK7 or PRKCB or PLK1 or CDK12 or DAPK3 or ULK4 or MAP4K2 or PBK or MLKL or MAP2K1 or CSNK1G1 or STK32A or BUB1 or MAP3K2 or SIK2 or CDK1 or DCLK2 or PRKCE or CDC42BPG or EIF2AK3 or TP53RK or MOS or OXSR1 or MAP3K11 or PLK3 or BRSK2 or ATR or RPS6KB2 or CLK2 or ULK1 or RPS6KA3 or TSSK6 or ERN1 or GAK or AURKB or CLK3 or CSNK1A1L or PAK2 or MAP3K15 or MAPK15 or LMTK1 or LIMK2 or CAMK1D or RIPK4 or TBK1 or CHEK2 or PRKX or IRAK1 or PRKD1 or SRPK3 or CDK10 or MAPK11 or PRKG1 or BCR or MAPK12 or PRKAR1B or SBK1 or LRRK2 or STK31 or PIK3R4 or WNK3 or DAPK1 or NEK5 or MAP3K5 or IRAK4 or PIM3 or TLK1 or STK39 or CDC42BPB or MAP3K3 or BMPR2 or WHR1 or CSNK2B or CDKL4 or TSSK2 or STK38L or TSSK1B or CSNK1E or WEE2 or CDK11B or CDK3 or PRKDC or IKBKE | - Closed in the default model.
MAR09578 | H2O + phosphoprotein -> [protein] + H+ + Pi | cytosol | 3.1.3.16 | (PPP3CA and PPP3R1) or (PPP2R1A and PPP2CA) or (PPP2CB and PPP2R1A and PPP2R2A) or PPP5C or PHLPP2 or CTDP1 or PPP2R3A or PPP2R2C or DUSP13B or DUSP12 or PHLPP1 or SSH1 or PPEF1 or PPM1F or CDKN3 or PPM1A or PPP3CB or DUSP3 or PTPMT1 or DUSP16 or EPM2A or DUSP22 or PPM1G or PPP6C or PPP1R3C or DUSP1 or DUSP4 or PPP3CC or RPAP2 or STYXL1 or DUSP9 or PPP1R1B or ILKAP or DUSP26 or PPP1R1A or PPP2R1B or PPM1B or DUSP5 or DUSP6 or SSH2 or DUSP10 or DUSP11 or CTDSP1 or CTDSPL or DUSP15 or PPP4C or PPP1R3A or PPEF2 or PPP2R2B or DUSP2 or DUSP23 or SSU72 or DUSP19 or PPM1K or DUSP7 or PPM1M or UBLCP1 or DUSP18 or PPP2R3B or PPM1D or PPP1CA or SSH3 or PPM1E or CTDSP2 or PPP1R2 or DUSP8 or PPP1CC or PPP3R2 or DUSP28 or DUSP29 or DUSP21 or STYXL2 or PPP1CB or PGAM5 or DUSP14 | - Closed in the default model.

Subsystem: Isolated